One subsystem of SRR9205996.asm1 (Gibbons-Lab/2021_microbiome_course_data), a genome-scale metabolic model of an organism or community that the file does not name: 4 reactions and 3 genes.
The model file names no subsystems; reactions are grouped by the subsystem or pathway that their identifiers have in BiGG, VMH, KEGG or MetaCyc, so a group may be only a fragment of its pathway.

- Chorismate + Ammonium => Anthranilate + H2O + H+ + Pyruvate in the cytosol. Anthranilate synthase 2 (EC 4.1.3.27), encoded by k141_21_111 or k141_34_195 or (k141_21_111 and k141_34_195).
- L-Arogenate => CO2 + H2O + L-Phenylalanine in the cytosol. L-Arogenate hydro-lyase (EC 4.2.1.51, 4.2.1.91), encoded by k141_39_40.
- NADP+ + Quinate <=> 3-Dehydroquinate + H+ + NADPH in the cytosol. Quinate dehydrogenase  NADP, no gene assigned.
- 3-Dehydroshikimate + H+ + NADH => NAD+ + Shikimate in the cytosol. SKDH_1, no gene assigned.

Subsystem: Phenylalanine, tyrosine and tryptophan biosynthesis